A KEGG organism pathway
Organism: Pedobacter roseus (Prokaryotes > Bacteria > Bacteroidota > Pedobacter) (part 2 of 2)
Derived from the reference map by orthology, which does not show that the pathway is active here.

## Further reactions
- L-Glutamyl-tRNA(Glu) <=> (S)-4-Amino-5-oxopentanoate. L-Glutamyl-tRNA(Glu) + NADPH + H+ <=> (S)-4-Amino-5-oxopentanoate + tRNA(Glu) + NADP+ (R04109, EC 1.2.1.70). Catalysed by glutamyl-tRNA reductase: hemA (H9L23_17260).
- (S)-4-Amino-5-oxopentanoate <=> 5-Aminolevulinate. 5-Aminolevulinate <=> (S)-4-Amino-5-oxopentanoate (R02272, EC 5.4.3.8). Catalysed by glutamate-1-semialdehyde 2,1-aminomutase: hemL (H9L23_17240).
- 5-Aminolevulinate <=> Porphobilinogen. 2 5-Aminolevulinate <=> Porphobilinogen + 2 H2O (R00036, EC 4.2.1.24). Catalysed by porphobilinogen synthase: hemB (H9L23_17245).
- Porphobilinogen <=> Hydroxymethylbilane. 4 Porphobilinogen + H2O <=> Hydroxymethylbilane + 4 Ammonia (R00084, EC 2.5.1.61). Catalysed by hydroxymethylbilane synthase: hemC (H9L23_17250).
- Hydroxymethylbilane <=> Uroporphyrinogen III. Hydroxymethylbilane <=> Uroporphyrinogen III + H2O (R03165, EC 4.2.1.75). Catalysed by uroporphyrinogen-III synthase: H9L23_19405.
- Uroporphyrinogen III <=> Precorrin 2. 2 S-Adenosyl-L-methionine + Uroporphyrinogen III <=> 2 S-Adenosyl-L-homocysteine + Precorrin 2 (R03194, EC 2.1.1.107). Catalysed by uroporphyrin-III C-methyltransferase: cobA (H9L23_05035), cobA (H9L23_05065), cobA (H9L23_06215).
- 3-Phospho-D-glycerate <=> 3-Phosphonooxypyruvate. 3-Phospho-D-glycerate + NAD+ <=> 3-Phosphonooxypyruvate + NADH + H+ (R01513, EC 1.1.1.95). Catalysed by D-3-phosphoglycerate dehydrogenase / 2-oxoglutarate reductase: H9L23_11045, H9L23_20275, H9L23_23625, H9L23_24185.
- D-Glyceraldehyde 3-phosphate <=> 3-Phospho-D-glycerate. D-Glyceraldehyde 3-phosphate + NADP+ + H2O <=> 3-Phospho-D-glycerate + NADPH + H+ (R01058, EC 1.2.1.9). Catalysed by glyceraldehyde-3-phosphate dehydrogenase (NADP+): H9L23_21205.
- D-Fructose 6-phosphate <=> D-Erythrose 4-phosphate. D-Fructose 6-phosphate + Orthophosphate <=> Acetyl phosphate + D-Erythrose 4-phosphate + H2O (R00761, EC 4.1.2.22). Catalysed by xylulose-5-phosphate/fructose-6-phosphate phosphoketolase: H9L23_07910.
- D-Ribose 5-phosphate <=> 5-Phospho-alpha-D-ribose 1-diphosphate. ATP + D-Ribose 5-phosphate <=> AMP + 5-Phospho-alpha-D-ribose 1-diphosphate (R01049, EC 2.7.6.1). Catalysed by ribose-phosphate pyrophosphokinase: H9L23_04620, H9L23_25720.
- L-Serine <=> O-Acetyl-L-serine. L-Serine + Acetyl-CoA <=> O-Acetyl-L-serine + CoA (R00586, EC 2.3.1.30). Catalysed by serine O-acetyltransferase: H9L23_11770.
- Hydrogen sulfide + O-Acetyl-L-serine <=> Acetate + L-Cysteine. O-Acetyl-L-serine + Hydrogen sulfide <=> L-Cysteine + Acetate (R00897, EC 2.5.1.47). Catalysed by cysteine synthase: H9L23_14515.
- L-Serine <=> 5,10-Methylenetetrahydromethanopterin. L-Serine + 5,6,7,8-Tetrahydromethanopterin <=> 5,10-Methylenetetrahydromethanopterin + Glycine + H2O (R09099, EC 2.1.2.1). Catalysed by glycine hydroxymethyltransferase: H9L23_20395.
- 2-Phospho-D-glycerate <=> 3-Phospho-D-glycerate (R01518, EC 5.4.2.11, 5.4.2.12). Catalysed by 2,3-bisphosphoglycerate-dependent phosphoglycerate mutase: gpmA (H9L23_17995); 2,3-bisphosphoglycerate-independent phosphoglycerate mutase: H9L23_15645.
- alpha-D-Glucose 6-phosphate <=> beta-D-Fructose 6-phosphate (R02740, EC 5.3.1.9). Catalysed by glucose-6-phosphate isomerase: pgi.
- Homogentisate <=> 4-Maleylacetoacetate. Homogentisate + Oxygen <=> 4-Maleylacetoacetate (R02519, EC 1.13.11.5). Catalysed by homogentisate 1,2-dioxygenase: H9L23_04065.
- 4-Hydroxybenzoate <=> Phenol. 4-Hydroxybenzoate <=> Phenol + CO2 (R01238, EC 4.1.1.61). Catalysed by flavin prenyltransferase: H9L23_07215.
- S-(Hydroxymethyl)glutathione <=> S-Formylglutathione. S-(Hydroxymethyl)glutathione + NAD+ <=> S-Formylglutathione + NADH + H+ (R06983, EC 1.1.1.284). Catalysed by S-(hydroxymethyl)glutathione dehydrogenase / alcohol dehydrogenase: H9L23_06830.
- D-Gluconic acid <=> 6-Phospho-D-gluconate. ATP + D-Gluconic acid <=> ADP + 6-Phospho-D-gluconate (R01737, EC 2.7.1.12). Catalysed by gluconokinase: H9L23_26355.
- 2-Dehydro-3-deoxy-D-gluconate <=> (4S)-4,6-Dihydroxy-2,5-dioxohexanoate. 2-Dehydro-3-deoxy-D-gluconate + NAD+ <=> (4S)-4,6-Dihydroxy-2,5-dioxohexanoate + NADH + H+ (R01542, EC 1.1.1.127). Catalysed by 2-dehydro-3-deoxy-D-gluconate 5-dehydrogenase: H9L23_01285.
- L-Aspartate 4-semialdehyde <=> (2S,4S)-4-Hydroxy-2,3,4,5-tetrahydrodipicolinate. L-Aspartate 4-semialdehyde + Pyruvate <=> (2S,4S)-4-Hydroxy-2,3,4,5-tetrahydrodipicolinate + H2O (R10147, EC 4.3.3.7). Catalysed by 4-hydroxy-tetrahydrodipicolinate synthase: H9L23_02930, H9L23_10150.
- L-2,4-Diaminobutanoate <=> 1,3-Diaminopropane. L-2,4-Diaminobutanoate <=> 1,3-Diaminopropane + CO2 (R07650, EC 4.1.1.86). Catalysed by L-2,4-diaminobutyrate decarboxylase: H9L23_05010.
- 3-Hydroxypimeloyl-CoA <=> 3-Oxopimeloyl-CoA. 3-Hydroxypimeloyl-CoA + NAD+ <=> 3-Oxopimeloyl-CoA + NADH + H+ (R05305, EC 1.1.1.35). Catalysed by 3-hydroxyacyl-CoA dehydrogenase: H9L23_18855.
- 3-Oxopimeloyl-CoA <=> Glutaryl-CoA. 3-Oxopimeloyl-CoA + CoA <=> Glutaryl-CoA + Acetyl-CoA (R05586, EC 2.3.1.16). Catalysed by acetyl-CoA acyltransferase: H9L23_18850.
- Xanthine <=> Urate. Xanthine + NAD+ + H2O <=> Urate + NADH + H+ (R02103, EC 1.17.1.4). Catalysed by xanthine dehydrogenase YagR molybdenum-binding subunit: H9L23_11420, H9L23_12470; xanthine dehydrogenase YagS FAD-binding subunit: H9L23_11425, H9L23_12465; xanthine dehydrogenase YagT iron-sulfur-binding subunit: H9L23_11430, H9L23_12460.
- Ammonia <=> L-Glutamine. ATP + L-Glutamate + Ammonia <=> ADP + Orthophosphate + L-Glutamine (R00253, EC 6.3.1.2). Catalysed by glutamine synthetase: H9L23_06145, H9L23_25825.
- 3'-Phosphoadenylyl sulfate <=> Adenylyl sulfate. 3'-Phosphoadenylyl sulfate + H2O <=> Adenylyl sulfate + Orthophosphate (R00508, EC 3.1.3.7). Catalysed by 3'(2'), 5'-bisphosphate nucleotidase: cysQ (H9L23_18390); bifunctional oligoribonuclease and PAP phosphatase NrnA: H9L23_25770.
- O-Succinyl-L-homoserine + Hydrogen sulfide <=> L-Homocysteine + Succinate (R01288, EC 2.5.1.48, 2.5.1.-). Catalysed by cystathionine gamma-synthase: H9L23_09175; O-succinylhomoserine sulfhydrylase: H9L23_14275.
- Thiosulfate <=> Sulfite. Thiosulfate + Cyanide ion <=> Sulfite + Thiocyanate (R01931, EC 2.8.1.1). Catalysed by thiosulfate/3-mercaptopyruvate sulfurtransferase: H9L23_19580.
- UDP-glucose <=> UDP-glucuronate. UDP-glucose + H2O + 2 NAD+ <=> UDP-glucuronate + 2 NADH + 2 H+ (R00286, EC 1.1.1.22). Catalysed by UDPglucose 6-dehydrogenase: H9L23_00005, H9L23_12560.
- Ethanol <=> Acetaldehyde. Ethanol + NADP+ <=> Acetaldehyde + NADPH + H+ (R00746, EC 1.1.1.2). Catalysed by alcohol dehydrogenase (NADP+): H9L23_11415, H9L23_13940.
- Ethanol <=> Acetaldehyde. Ethanol + NAD+ <=> Acetaldehyde + NADH + H+ (R00754, EC 1.1.1.1). Catalysed by S-(hydroxymethyl)glutathione dehydrogenase / alcohol dehydrogenase: H9L23_06830; alcohol dehydrogenase, propanol-preferring: adhP (H9L23_09330).
- D-Fructose 1-phosphate <=> Glycerone phosphate. D-Fructose 1-phosphate <=> Glycerone phosphate + D-Glyceraldehyde (R02568, EC 4.1.2.13). Catalysed by fructose-bisphosphate aldolase, class II: fbaA.
- D-Glucose 1-phosphate <=> alpha-D-Glucose. D-Glucose 1-phosphate + H2O <=> alpha-D-Glucose + Orthophosphate (R00947, EC 3.1.3.10). Catalysed by glucose-1-phosphatase: H9L23_13565.
- alpha-D-Glucose <=> beta-D-Glucose (R01602, EC 5.1.3.3). Catalysed by aldose 1-epimerase: H9L23_08255, H9L23_09670, H9L23_10090.
- beta-D-Glucose <=> D-Glucono-1,5-lactone. beta-D-Glucose + NAD+ <=> D-Glucono-1,5-lactone + NADH + H+ (R01520, EC 1.1.1.47). Catalysed by glucose 1-dehydrogenase: H9L23_07135.
- D-Glucono-1,5-lactone <=> D-Gluconic acid. D-Glucono-1,5-lactone + H2O <=> D-Gluconic acid (R01519, EC 3.1.1.17). Catalysed by gluconolactonase: H9L23_13865.
- beta-D-Glucose <=> D-Glucono-1,5-lactone. beta-D-Glucose + NADP+ <=> D-Glucono-1,5-lactone + NADPH + H+ (R01521, EC 1.1.1.47). Catalysed by glucose 1-dehydrogenase: H9L23_07135.
- beta-D-Glucose <=> beta-D-Glucose 6-phosphate. ATP + beta-D-Glucose <=> ADP + beta-D-Glucose 6-phosphate (R01600, EC 2.7.1.2). Catalysed by glucokinase: H9L23_14655.
- beta-D-Glucose <=> beta-D-Glucose 6-phosphate. Polyphosphate + beta-D-Glucose <=> Polyphosphate + beta-D-Glucose 6-phosphate (R02187, EC 2.7.1.63). Catalysed by polyphosphate glucokinase: H9L23_08660.
- alpha-D-Glucose <=> alpha-D-Glucose 6-phosphate. ATP + alpha-D-Glucose <=> ADP + alpha-D-Glucose 6-phosphate (R01786, EC 2.7.1.2). Catalysed by glucokinase: H9L23_14655.
- alpha-D-Glucose <=> alpha-D-Glucose 6-phosphate. Polyphosphate + alpha-D-Glucose <=> Polyphosphate + alpha-D-Glucose 6-phosphate (R02189, EC 2.7.1.63). Catalysed by polyphosphate glucokinase: H9L23_08660.
- D-Glucose 1-phosphate <=> alpha-D-Glucose 6-phosphate (R00959, EC 5.4.2.2). Catalysed by phosphoglucomutase: H9L23_09025.
- Butanoyl-CoA <=> Crotonoyl-CoA. Butanoyl-CoA + NAD+ <=> Crotonoyl-CoA + NADH + H+ (R01171, EC 1.3.1.44). Catalysed by enoyl-[acyl-carrier protein] reductase / trans-2-enoyl-CoA reductase (NAD+): H9L23_25095.
- myo-Inositol <=> 2,4,6/3,5-Pentahydroxycyclohexanone. myo-Inositol + NAD+ <=> 2,4,6/3,5-Pentahydroxycyclohexanone + NADH + H+ (R01183, EC 1.1.1.18). Catalysed by myo-inositol 2-dehydrogenase / D-chiro-inositol 1-dehydrogenase: H9L23_15010.
- Benzoyl phosphate <=> Benzoate. Benzoyl phosphate + H2O <=> Benzoate + Orthophosphate (R01421, EC 3.6.1.7). Catalysed by acylphosphatase: H9L23_20265.
- D-Glucuronate <=> D-Fructuronate (R01482, EC 5.3.1.12). Catalysed by glucuronate isomerase: uxaC.
- Pyridoxine <=> Pyridoxal. Pyridoxine + NADP+ <=> Pyridoxal + NADPH + H+ (R01708, EC 1.1.1.65). Catalysed by pyridoxine 4-dehydrogenase: H9L23_08170.
- Pyridoxamine <=> Pyridoxal. Pyridoxamine + H2O + Oxygen <=> Pyridoxal + Ammonia + Hydrogen peroxide (R01710, EC 1.4.3.5). Catalysed by pyridoxamine 5'-phosphate oxidase: pdxH (H9L23_11370).
- Pyridoxine <=> Pyridoxal. Pyridoxine + Oxygen <=> Pyridoxal + Hydrogen peroxide (R01711, EC 1.4.3.5). Catalysed by pyridoxamine 5'-phosphate oxidase: pdxH.
- L-Homoserine <=> O-Phospho-L-homoserine. ATP + L-Homoserine <=> ADP + O-Phospho-L-homoserine (R01771, EC 2.7.1.39). Catalysed by homoserine kinase: H9L23_24530.
- O-Phospho-L-homoserine <=> L-Threonine. O-Phospho-L-homoserine + H2O <=> L-Threonine + Orthophosphate (R01466, EC 4.2.3.1). Catalysed by threonine synthase: thrC (H9L23_24525).
- L-Threonine <=> Glycine. L-Threonine <=> Glycine + Acetaldehyde (R00751, EC 4.1.2.48). Catalysed by threonine aldolase: H9L23_03130.
- L-Homoserine <=> L-Aspartate 4-semialdehyde. L-Homoserine + NAD+ <=> L-Aspartate 4-semialdehyde + NADH + H+ (R01773, EC 1.1.1.3). Catalysed by homoserine dehydrogenase: H9L23_09155; bifunctional aspartokinase / homoserine dehydrogenase 1: thrA.
- L-Homoserine <=> L-Aspartate 4-semialdehyde. L-Homoserine + NADP+ <=> L-Aspartate 4-semialdehyde + NADPH + H+ (R01775, EC 1.1.1.3). Catalysed by homoserine dehydrogenase: H9L23_09155; bifunctional aspartokinase / homoserine dehydrogenase 1: thrA.
- L-Homoserine <=> O-Succinyl-L-homoserine. Succinyl-CoA + L-Homoserine <=> CoA + O-Succinyl-L-homoserine (R01777, EC 2.3.1.46). Catalysed by homoserine O-acetyltransferase/O-succinyltransferase: metX (H9L23_09160).
- Pectin <=> Pectate. Pectin + n H2O <=> n Methanol + Pectate (R02362, EC 3.1.1.11). Catalysed by pectinesterase: H9L23_21195, H9L23_21255.
- L-Rhamnose <=> L-Rhamnulose (R02437, EC 5.3.1.14). Catalysed by L-rhamnose isomerase / sugar isomerase: H9L23_03545.
- 2,4-Diketo-3-deoxy-L-fuconate <=> (S)-Lactate. 2,4-Diketo-3-deoxy-L-fuconate + H2O <=> (S)-Lactate + Pyruvate (R10691, EC 3.7.1.26). Catalysed by 2,4-didehydro-3-deoxy-L-rhamnonate hydrolase: H9L23_10110.
- epsilon-Caprolactone <=> 6-Hydroxyhexanoic acid. epsilon-Caprolactone + H2O <=> 6-Hydroxyhexanoic acid (R03751, EC 3.1.1.17). Catalysed by gluconolactonase: H9L23_13865.
- LL-2,6-Diaminoheptanedioate <=> meso-2,6-Diaminoheptanedioate (R02735, EC 5.1.1.7). Catalysed by diaminopimelate epimerase: H9L23_24010.
- meso-2,6-Diaminoheptanedioate <=> L-Lysine. meso-2,6-Diaminoheptanedioate <=> L-Lysine + CO2 (R00451, EC 4.1.1.20). Catalysed by diaminopimelate decarboxylase: lysA (H9L23_09040), H9L23_24050.
- 2-Carboxy-2,5-dihydro-5-oxofuran-2-acetate <=> 2-Oxo-2,3-dihydrofuran-5-acetate. 2-Carboxy-2,5-dihydro-5-oxofuran-2-acetate <=> 2-Oxo-2,3-dihydrofuran-5-acetate + CO2 (R03470, EC 4.1.1.44). Catalysed by 4-carboxymuconolactone decarboxylase: H9L23_05415.
- D-Allose 6-phosphate <=> D-Allulose 6-phosphate (R09030, EC 5.3.1.6). Catalysed by ribose 5-phosphate isomerase B: rpiB.
- 3-Hydroxy-3-(4-methylpent-3-en-1-yl)glutaryl-CoA <=> 7-Methyl-3-oxo-6-octenoyl-CoA. 3-Hydroxy-3-(4-methylpent-3-en-1-yl)glutaryl-CoA <=> 7-Methyl-3-oxo-6-octenoyl-CoA + Acetate (R08090, EC 4.1.3.4). Catalysed by hydroxymethylglutaryl-CoA lyase: H9L23_14320.
- 7-Methyl-3-oxo-6-octenoyl-CoA <=> 5-Methylhex-4-enoyl-CoA + Acetyl-CoA. 7-Methyl-3-oxo-6-octenoyl-CoA + CoA <=> 5-Methylhex-4-enoyl-CoA + Acetyl-CoA (R08091, EC 2.3.1.16). Catalysed by acetyl-CoA acyltransferase: H9L23_18850.
- 5-Methyl-3-oxo-4-hexenoyl-CoA <=> 3-Methylcrotonyl-CoA. 5-Methyl-3-oxo-4-hexenoyl-CoA + CoA <=> 3-Methylcrotonyl-CoA + Acetyl-CoA (R08095, EC 2.3.1.16). Catalysed by acetyl-CoA acyltransferase: H9L23_18850.
- O-Phospho-L-serine <=> 3-Phosphonooxypyruvate. O-Phospho-L-serine + 2-Oxoglutarate <=> 3-Phosphonooxypyruvate + L-Glutamate (R04173, EC 2.6.1.52). Catalysed by phosphoserine aminotransferase: serC (H9L23_04885), serC (H9L23_11050).
- 2,3,4,5-Tetrahydrodipicolinate <=> (2S,4S)-4-Hydroxy-2,3,4,5-tetrahydrodipicolinate. 2,3,4,5-Tetrahydrodipicolinate + NAD+ + H2O <=> (2S,4S)-4-Hydroxy-2,3,4,5-tetrahydrodipicolinate + NADH + H+ (R04198, EC 1.17.1.8). Catalysed by 4-hydroxy-tetrahydrodipicolinate reductase: dapB (H9L23_16945).
- 2,3,4,5-Tetrahydrodipicolinate <=> (2S,4S)-4-Hydroxy-2,3,4,5-tetrahydrodipicolinate. 2,3,4,5-Tetrahydrodipicolinate + NADP+ + H2O <=> (2S,4S)-4-Hydroxy-2,3,4,5-tetrahydrodipicolinate + NADPH + H+ (R04199, EC 1.17.1.8). Catalysed by 4-hydroxy-tetrahydrodipicolinate reductase: dapB.
- Protoanemonin <=> cis-Acetylacrylate. Protoanemonin + H2O <=> cis-Acetylacrylate (R05510, EC 3.1.1.45). Catalysed by carboxymethylenebutenolidase: H9L23_05675.
- 2,3,4,5-Tetrahydrodipicolinate <=> N-Succinyl-2-L-amino-6-oxoheptanedioate. Succinyl-CoA + 2,3,4,5-Tetrahydrodipicolinate + H2O <=> CoA + N-Succinyl-2-L-amino-6-oxoheptanedioate (R04365, EC 2.3.1.117). Catalysed by 2,3,4,5-tetrahydropyridine-2,6-dicarboxylate N-succinyltransferase: H9L23_03905.
- N-Succinyl-LL-2,6-diaminoheptanedioate <=> N-Succinyl-2-L-amino-6-oxoheptanedioate. N-Succinyl-LL-2,6-diaminoheptanedioate + 2-Oxoglutarate <=> N-Succinyl-2-L-amino-6-oxoheptanedioate + L-Glutamate (R04475, EC 2.6.1.17). Catalysed by acetylornithine/N-succinyldiaminopimelate aminotransferase: H9L23_19755.
- cis-4-Carboxymethylenebut-2-en-4-olide <=> 2-Maleylacetate. cis-4-Carboxymethylenebut-2-en-4-olide + H2O <=> 2-Maleylacetate (R03893, EC 3.1.1.45). Catalysed by carboxymethylenebutenolidase: H9L23_05675.
- Chloroacetaldehyde <=> Chloroacetic acid. Chloroacetaldehyde + NAD+ + H2O <=> Chloroacetic acid + NADH + H+ (R05286, EC 1.2.1.3). Catalysed by aldehyde dehydrogenase (NAD+): H9L23_22335.
- trans-3-Chloro-2-propene-1-ol <=> trans-3-Chloroallyl aldehyde. trans-3-Chloro-2-propene-1-ol + NAD+ <=> trans-3-Chloroallyl aldehyde + NADH + H+ (R05233, EC 1.1.1.1). Catalysed by S-(hydroxymethyl)glutathione dehydrogenase / alcohol dehydrogenase: H9L23_06830; alcohol dehydrogenase, propanol-preferring: adhP.
- trans-3-Chloroallyl aldehyde <=> trans-3-Chloroacrylic acid. trans-3-Chloroallyl aldehyde + H2O <=> trans-3-Chloroacrylic acid + 2 H+ (R05237, EC 1.2.1.3). Catalysed by aldehyde dehydrogenase (NAD+): H9L23_22335.
- cis-3-Chloro-2-propene-1-ol <=> cis-3-Chloroallyl aldehyde. cis-3-Chloro-2-propene-1-ol + NAD+ <=> cis-3-Chloroallyl aldehyde + NADH + H+ (R05234, EC 1.1.1.1). Catalysed by S-(hydroxymethyl)glutathione dehydrogenase / alcohol dehydrogenase: H9L23_06830; alcohol dehydrogenase, propanol-preferring: adhP.
- cis-3-Chloroallyl aldehyde <=> cis-3-Chloroacrylic acid. cis-3-Chloroallyl aldehyde + H2O <=> cis-3-Chloroacrylic acid + 2 H+ (R05238, EC 1.2.1.3). Catalysed by aldehyde dehydrogenase (NAD+): H9L23_22335.
- Benzoylacetyl-CoA <=> Benzoyl-CoA. Benzoylacetyl-CoA + CoA <=> Benzoyl-CoA + Acetyl-CoA (R05506, EC 2.3.1.16). Catalysed by acetyl-CoA acyltransferase: H9L23_18850.
- cis-2-Chloro-4-carboxymethylenebut-2-en-1,4-olide <=> 2-Chloromaleylacetate. cis-2-Chloro-4-carboxymethylenebut-2-en-1,4-olide + H2O <=> 2-Chloromaleylacetate (R05511, EC 3.1.1.45). Catalysed by carboxymethylenebutenolidase: H9L23_05675.
- trans-4-Carboxymethylenebut-2-en-4-olide <=> 2-Maleylacetate. trans-4-Carboxymethylenebut-2-en-4-olide + H2O <=> 2-Maleylacetate (R06838, EC 3.1.1.45). Catalysed by carboxymethylenebutenolidase: H9L23_05675.
- D-Mannonate <=> 2-Dehydro-3-deoxy-D-gluconate. D-Mannonate <=> 2-Dehydro-3-deoxy-D-gluconate + H2O (R05606, EC 4.2.1.8). Catalysed by mannonate dehydratase: uxuA (H9L23_08425), uxuA (H9L23_12175).
- 2,5-Dichloro-carboxymethylenebut-2-en-4-olide <=> 2,5-Dichloro-4-oxohex-2-enedioate. 2,5-Dichloro-carboxymethylenebut-2-en-4-olide + H2O <=> 2,5-Dichloro-4-oxohex-2-enedioate (R06835, EC 3.1.1.45). Catalysed by carboxymethylenebutenolidase: H9L23_05675.
- 1-Hydroxymethylnaphthalene <=> 1-Naphthaldehyde. 1-Hydroxymethylnaphthalene + NAD+ <=> 1-Naphthaldehyde + NADH + H+ (R06917, EC 1.1.1.1). Catalysed by S-(hydroxymethyl)glutathione dehydrogenase / alcohol dehydrogenase: H9L23_06830; alcohol dehydrogenase, propanol-preferring: adhP.
- (2-Naphthyl)methanol <=> 2-Naphthaldehyde. (2-Naphthyl)methanol + NAD+ <=> 2-Naphthaldehyde + NADH + H+ (R06927, EC 1.1.1.1). Catalysed by S-(hydroxymethyl)glutathione dehydrogenase / alcohol dehydrogenase: H9L23_06830; alcohol dehydrogenase, propanol-preferring: adhP.
- 5-Fluoromuconolactone <=> 2-Maleylacetate. 5-Fluoromuconolactone + H2O <=> 2-Maleylacetate + Hydrofluoric acid (R08120, EC 3.1.1.45). Catalysed by carboxymethylenebutenolidase: H9L23_05675.
- 4-Fluoromuconolactone <=> 2-Maleylacetate. 4-Fluoromuconolactone + H2O <=> 2-Maleylacetate + Hydrofluoric acid (R08121, EC 3.1.1.45). Catalysed by carboxymethylenebutenolidase: H9L23_05675.
- L-Fucono-1,5-lactone <=> L-Fuconate. L-Fucono-1,5-lactone + H2O <=> L-Fuconate (R10689, EC 3.1.1.120). Catalysed by L-fucono-1,5-lactonase: H9L23_10100.
- L-Fuconate <=> 2-Dehydro-3-deoxy-L-fuconate. L-Fuconate <=> 2-Dehydro-3-deoxy-L-fuconate + H2O (R03688, EC 4.2.1.68). Catalysed by L-fuconate dehydratase: H9L23_17885.
- 2,3,5-Trichlorodienelactone <=> 2,3,5-Trichloromaleylacetate. 2,3,5-Trichlorodienelactone + H2O <=> 2,3,5-Trichloromaleylacetate (R09136, EC 3.1.1.45). Catalysed by carboxymethylenebutenolidase: H9L23_05675.
- 3-Chloro-2-methyldienelactone <=> 3-Chloro-2-methylmaleylacetate. 3-Chloro-2-methyldienelactone + H2O <=> 3-Chloro-2-methylmaleylacetate (R09220, EC 3.1.1.45). Catalysed by carboxymethylenebutenolidase: H9L23_05675.
- 2-Chloro-5-methyl-cis-dienelactone <=> 2-Chloro-5-methylmaleylacetate. 2-Chloro-5-methyl-cis-dienelactone + H2O <=> 2-Chloro-5-methylmaleylacetate (R09222, EC 3.1.1.45). Catalysed by carboxymethylenebutenolidase: H9L23_05675.
- 1D-chiro-Inositol <=> 1-Keto-D-chiro-inositol. 1D-chiro-Inositol + NAD+ <=> 1-Keto-D-chiro-inositol + NADH + H+ (R09951, EC 1.1.1.369). Catalysed by myo-inositol 2-dehydrogenase / D-chiro-inositol 1-dehydrogenase: H9L23_15010.
- beta-L-Fucopyranose <=> L-Fucono-1,5-lactone. beta-L-Fucopyranose + NADP+ <=> L-Fucono-1,5-lactone + NADPH + H+ (R13105, EC 1.1.1.435). Catalysed by L-fucose dehydrogenase: H9L23_05575, H9L23_10350.
- 3,24-Dioxocholest-4-en-26-oyl-CoA <=> 3-Oxochol-4-en-24-oyl-CoA. 3,24-Dioxocholest-4-en-26-oyl-CoA + CoA <=> 3-Oxochol-4-en-24-oyl-CoA + Propanoyl-CoA (R13467, EC 2.3.1.16). Catalysed by acetyl-CoA acyltransferase: H9L23_18850.
- 3,22-Dioxochol-4-en-24-oyl-CoA <=> 3-Oxopregnene-20-carboxyl-CoA. 3,22-Dioxochol-4-en-24-oyl-CoA + CoA <=> 3-Oxopregnene-20-carboxyl-CoA + Acetyl-CoA (R13471, EC 2.3.1.16). Catalysed by acetyl-CoA acyltransferase: H9L23_18850.
- 3-[(3aS,4S,5R,7aS)-5-Hydroxy-7a-methyl-1-oxooctahydro-1H-inden-4-yl]-3-oxopropanoyl-CoA <=> (3aS,4S,5R,7aS)-5-Hydroxy-7a-methyl-1-oxooctahydro-1H-indene-4-carboxyl-CoA + Acetyl-CoA. 3-[(3aS,4S,5R,7aS)-5-Hydroxy-7a-methyl-1-oxooctahydro-1H-inden-4-yl]-3-oxopropanoyl-CoA + CoA <=> (3aS,4S,5R,7aS)-5-Hydroxy-7a-methyl-1-oxooctahydro-1H-indene-4-carboxyl-CoA + Acetyl-CoA (R13479, EC 2.3.1.16). Catalysed by acetyl-CoA acyltransferase: H9L23_18850.
- 9-Carboxy-6-methyl-3,7-dioxononanoyl-CoA <=> 7-Carboxy-4-methyl-5-oxoheptanoyl-CoA. 9-Carboxy-6-methyl-3,7-dioxononanoyl-CoA + CoA <=> 7-Carboxy-4-methyl-5-oxoheptanoyl-CoA + Acetyl-CoA (R13483, EC 2.3.1.16). Catalysed by acetyl-CoA acyltransferase: H9L23_18850.

## Other genes on the map
- kduI (H9L23_01280): 5-dehydro-4-deoxy-D-glucuronate isomerase [K01815; EC 5.3.1.17]
- H9L23_04380: 2Fe-2S iron-sulfur cluster binding domain-containing protein [K04755]
- H9L23_23005: (2Fe-2S)-binding protein [K04755]
- H9L23_17155: cupin domain-containing protein [K26933; EC 4.2.99.25]

This pathway is Microbial metabolism in diverse environments - Pedobacter roseus.
KEGG pathway proe01120

## Modules complete in this genome
- Formaldehyde assimilation, ribulose monophosphate pathway (M00345)
- Pentose phosphate pathway (Pentose phosphate cycle) (M00004)
- Pentose phosphate pathway, oxidative phase, glucose-6P => ribulose-5P (M00006)
- Pentose phosphate pathway, non-oxidative phase, fructose-6P => ribose-5P (M00007)
- Assimilatory sulfate reduction, sulfate => H2S (M00176)
- Galacturonate degradation, bacteria, galacturonate => pyruvate + glyceraldehyde-3P (M00631)
- Phosphate acetyltransferase-acetate kinase pathway, acetyl-CoA => acetate (M00579)
- Pentose phosphate pathway, archaea, fructose-6P => ribose-5P (M00580)
- CAM (Crassulacean acid metabolism), dark (M00168)

## Related pathways
- Glycolysis / Gluconeogenesis; Citrate cycle (TCA cycle); Pentose phosphate pathway; Fructose and mannose metabolism; Ascorbate and aldarate metabolism; Purine metabolism; Glycine, serine and threonine metabolism; Lysine biosynthesis; Lysine degradation; Tyrosine metabolism; Phenylalanine metabolism; Chlorocyclohexane and chlorobenzene degradation; Benzoate degradation; Fluorobenzoate degradation; Inositol phosphate metabolism; Pyruvate metabolism; Toluene degradation; Chloroalkane and chloroalkene degradation; Naphthalene degradation; Aminobenzoate degradation; Glyoxylate and dicarboxylate metabolism; Styrene degradation; Methane metabolism; Carbon fixation by Calvin cycle; Other carbon fixation pathways; Vitamin B6 metabolism; Nicotinate and nicotinamide metabolism; Pinene, camphor and geraniol degradation; Nitrogen metabolism; Sulfur metabolism
